One subsystem of The Consensus Genome-Scale Metabolic Model of Yeast (hongzhonglu/digital_cell_course), a genome-scale metabolic model of Saccharomyces cerevisiae S288C: 38 reactions and 16 genes.

1. acyl-CoA:sterol acyltransferase (oleoyl-CoA:episterol), ER membrane, EC 2.3.1.26
   oleoyl-CoA + episterol <=> CoA + episteryl oleate  (endoplasmic reticulum membrane)
   Genes: ARE1 [YCR048W]
   Evidence: PMID 10672016

2. acyl-CoA:sterol acyltransferase (oleoyl-CoA:ergosterol), ER membrane, EC 2.3.1.26
   oleoyl-CoA + ergosterol => CoA + ergosteryl oleate  (endoplasmic reticulum membrane)
   Genes: ARE1 [YCR048W] or ARE2 [YNR019W]
   Evidence: PMID 10672016
   Note: rxnDirection curated (PR #227)

3. acyl-CoA:sterol acyltransferase (oleoyl-CoA:fecosterol), ER membrane, EC 2.3.1.26
   oleoyl-CoA + fecosterol <=> CoA + fecosteryl oleate  (endoplasmic reticulum membrane)
   Genes: ARE1 [YCR048W]
   Evidence: PMID 10672016

4. acyl-CoA:sterol acyltransferase (oleoyl-CoA:lanosterol), ER membrane, EC 2.3.1.26
   oleoyl-CoA + lanosterol => CoA + lanosteryl oleate  (endoplasmic reticulum membrane)
   Genes: ARE1 [YCR048W]
   Evidence: PMID 10672016
   Note: rxnDirection curated (PR #227)

5. acyl-CoA:sterol acyltransferase (oleoyl-CoA:zymosterol), ER membrane, EC 2.3.1.26
   oleoyl-CoA + zymosterol <=> CoA + zymosteryl oleate  (endoplasmic reticulum membrane)
   Genes: ARE1 [YCR048W]
   Evidence: PMID 10672016

6. acyl-CoA:sterol acyltransferase (palmitoleoyl-CoA:episterol), ER membrane, EC 2.3.1.26
   palmitoleoyl-CoA(4-) + episterol <=> CoA + episteryl palmitoleate  (endoplasmic reticulum membrane)
   Genes: ARE1 [YCR048W]
   Evidence: PMID 10672016

7. acyl-CoA:sterol acyltransferase (palmitoleoyl-CoA:ergosterol), ER membrane, EC 2.3.1.26
   palmitoleoyl-CoA(4-) + ergosterol <=> CoA + ergosteryl palmitoleate  (endoplasmic reticulum membrane)
   Genes: ARE1 [YCR048W] or ARE2 [YNR019W]
   Evidence: PMID 10672016

8. acyl-CoA:sterol acyltransferase (palmitoleoyl-CoA:fecosterol), ER membrane, EC 2.3.1.26
   palmitoleoyl-CoA(4-) + fecosterol <=> CoA + fecosteryl palmitoleate  (endoplasmic reticulum membrane)
   Genes: ARE1 [YCR048W]
   Evidence: PMID 10672016

9. acyl-CoA:sterol acyltransferase (palmitoleoyl-CoA:lanosterol), ER membrane, EC 2.3.1.26
   palmitoleoyl-CoA(4-) + lanosterol <=> CoA + lanosteryl palmitoleate  (endoplasmic reticulum membrane)
   Genes: ARE1 [YCR048W]
   Evidence: PMID 10672016

10. acyl-CoA:sterol acyltransferase (palmitoleoyl-CoA:zymosterol), ER membrane, EC 2.3.1.26
   palmitoleoyl-CoA(4-) + zymosterol <=> CoA + zymosteryl palmitoleate  (endoplasmic reticulum membrane)
   Genes: ARE1 [YCR048W]
   Evidence: PMID 10672016

11. C-8 sterol isomerase, EC 5.-.-.-
   fecosterol => episterol  (cytoplasm)
   Genes: ERG2 [YMR202W]

12. C-5 sterol desaturase, EC 1.14.19.20
   episterol + H+ + NADPH + oxygen => ergosta-5,7,24(28)-trien-3beta-ol + 2 H2O + NADP(+)  (cytoplasm)
   Genes: ERG3 [YLR056W]

13. C-3 sterol dehydrogenase, EC 1.1.1.170
   NADP(+) + zymosterol intermediate 1c => CO2 + NADPH + zymosterol intermediate 2  (cytoplasm)
   Genes: ERG26 [YGL001C]
   Evidence: PMID 22194828
   Note: model.S(601,210) curated (PR #222)

14. C-3 sterol keto reductase (zymosterol), EC 1.1.1.270
   H+ + NADPH + zymosterol intermediate 2 => NADP(+) + zymosterol  (cytoplasm)
   Genes: ERG27 [YLR100W]

15. cholestenol delta-isomerase, lumped reaction
   oxygen + S-adenosyl-L-methionine + zymosterol => ergosta-5,7,22,24(28)-tetraen-3beta-ol + H+ + 2 H2O + S-adenosyl-L-homocysteine  (cytoplasm)

16. C-s24 sterol reductase, EC 1.3.1.71
   ergosta-5,7,22,24(28)-tetraen-3beta-ol + H+ + NADPH => ergosterol + NADP(+)  (endoplasmic reticulum)
   Genes: ERG4 [YGL012W]

17. lanosterol synthase, EC 5.4.99.7
   (S)-2,3-epoxysqualene => lanosterol  (cytoplasm)
   Genes: ERG7 [YHR072W]

18. cytochrome P450 lanosterol 14-alpha-demethylase (NADP), EC 1.14.13.70, 1.6.2.4
   2 H+ + lanosterol + 3 NADPH + 3 oxygen => 4,4-dimethyl-5alpha-cholesta-8,14,24-trien-3beta-ol + formate + 4 H2O + 3 NADP(+)  (cytoplasm)
   Genes: ERG11 [YHR007C] and NCP1 [YHR042W]
   Evidence: PMID 10622712

19. C-14 sterol reductase, EC 1.3.1.70
   4,4-dimethyl-5alpha-cholesta-8,14,24-trien-3beta-ol + H+ + NADPH => 14-demethyllanosterol + NADP(+)  (cytoplasm)
   Genes: ERG24 [YNL280C]

20. C-4 sterol methyl oxidase (4,4-dimethylzymosterol), EC 1.14.13.72
   14-demethyllanosterol [cytoplasm] + 5 H+ [cytoplasm] + 3 oxygen [cytoplasm] + 6 Ferrocytochrome b5 [endoplasmic reticulum membrane] => 4beta-methylzymosterol-4alpha-carboxylic acid [cytoplasm] + 4 H2O [cytoplasm] + 6 Ferricytochrome b5 [endoplasmic reticulum membrane]
   Genes: ERG25 [YGR060W]
   Note: model.S(601,217) curated (PR #222)

21. C-3 sterol dehydrogenase (4-methylzymosterol), EC 1.1.1.170
   4beta-methylzymosterol-4alpha-carboxylic acid + NAD => 3-dehydro-4-methylzymosterol + CO2 + NADH  (cytoplasm)
   Genes: ERG26 [YGL001C]
   Note: model.S(601,211) curated (PR #222)

22. C-3 sterol keto reductase (4-methylzymosterol), EC 1.1.1.270
   3-dehydro-4-methylzymosterol + H+ + NADPH => 4alpha-methylzymosterol + NADP(+)  (cytoplasm)
   Genes: ERG27 [YLR100W]

23. C-4 methyl sterol oxidase, EC 1.14.13.72
   4alpha-methylzymosterol + H+ + NADPH + oxygen => H2O + NADP(+) + zymosterol intermediate 1a  (cytoplasm)
   Genes: ERG25 [YGR060W]

24. C-4 methyl sterol oxidase, EC 1.14.13.72
   H+ + NADPH + oxygen + zymosterol intermediate 1a => 2 H2O + NADP(+) + zymosterol intermediate 1b  (cytoplasm)
   Genes: ERG25 [YGR060W]

25. C-4 methyl sterol oxidase, EC 1.14.13.72
   NADPH + oxygen + zymosterol intermediate 1b => H2O + NADP(+) + zymosterol intermediate 1c  (cytoplasm)
   Genes: ERG25 [YGR060W]
   Evidence: PMID 22194828
   Note: model.S(601,216) curated (PR #222)

26. squalene epoxidase (NAD), EC 1.14.14.17
   H+ + NADH + oxygen + squalene => (S)-2,3-epoxysqualene + H2O + NAD  (endoplasmic reticulum)
   Genes: ERG1 [YGR175C]
   Evidence: PMID 10622712

27. squalene epoxidase (NADP), EC 1.14.14.17
   H+ + NADPH + oxygen + squalene => (S)-2,3-epoxysqualene + H2O + NADP(+)  (endoplasmic reticulum)
   Genes: ERG1 [YGR175C]
   Evidence: PMID 10622712

28. squalene synthase, EC 2.5.1.21
   2 farnesyl diphosphate + H+ + NADPH => 2 diphosphate + NADP(+) + squalene  (cytoplasm)
   Genes: ERG9 [YHR190W]

29. ergosteryl ester hydrolase (16:1), lipid particle, EC 3.1.1.13
   ergosteryl palmitoleate + H2O => ergosterol + H+ + palmitoleate  (lipid particle)
   Genes: TGL1 [YKL140W] or YEH1 [YLL012W]
   Evidence: PMID 16835446, 14640980

30. ergosteryl ester hydrolase (18:1), lipid particle, EC 3.1.1.13
   H2O + ergosteryl oleate => ergosterol + H+ + oleate  (lipid particle)
   Genes: TGL1 [YKL140W] or YEH1 [YLL012W]
   Evidence: PMID 16835446, 14640980

31. episteryl ester hydrolase (16:1), lipid particle, EC 3.1.1.13
   H2O + episteryl palmitoleate => H+ + palmitoleate + episterol  (lipid particle)
   Genes: YEH1 [YLL012W]
   Evidence: PMID 16835446

32. episteryl ester hydrolase (18:1), lipid particle, EC 3.1.1.13
   H2O + episteryl oleate => H+ + oleate + episterol  (lipid particle)
   Genes: YEH1 [YLL012W]
   Evidence: PMID 16835446

33. fecosteryl ester hydrolase (16:1), lipid particle, EC 3.1.1.13
   H2O + fecosteryl palmitoleate => fecosterol + H+ + palmitoleate  (lipid particle)
   Genes: YEH1 [YLL012W]
   Evidence: PMID 16835446

34. fecosteryl ester hydrolase (18:1), lipid particle, EC 3.1.1.13
   H2O + fecosteryl oleate => fecosterol + H+ + oleate  (lipid particle)
   Genes: YEH1 [YLL012W]
   Evidence: PMID 16835446

35. lanosteryl ester hydrolase (16:1), lipid particle, EC 3.1.1.13
   H2O + lanosteryl palmitoleate => H+ + palmitoleate + lanosterol  (lipid particle)
   Genes: YEH1 [YLL012W]
   Evidence: PMID 16835446

36. lanosteryl ester hydrolase (18:1), lipid particle, EC 3.1.1.13
   H2O + lanosteryl oleate => H+ + oleate + lanosterol  (lipid particle)
   Genes: YEH1 [YLL012W]
   Evidence: PMID 16835446

37. zymosteryl ester hydrolase (16:1), lipid particle, EC 3.1.1.13
   H2O + zymosteryl palmitoleate => H+ + zymosterol + palmitoleate  (lipid particle)
   Genes: YEH1 [YLL012W]
   Evidence: PMID 16835446

38. zymosteryl ester hydrolase (18:1), lipid particle, EC 3.1.1.13
   H2O + zymosteryl oleate => H+ + zymosterol + oleate  (lipid particle)
   Genes: YEH1 [YLL012W]
   Evidence: PMID 16835446

Genes: ARE1, ARE2, ERG24, ERG26, ERG27, ERG25, ERG3, ERG2, ERG4, ERG11, NCP1, ERG7, ERG1, ERG9, TGL1, YEH1

Subsystem: Steroid biosynthesis